filtered-Reactions.tbl (DriesClose/Validation-PaRMMoSaHN): hypotaurine degradation
Organism: an organism or community that the file does not name
25 reactions and 1 gene.

1. 2,5-dioxopentanoate:NADP+ 5-oxidoreductase (rxn00196_c0), EC 1.2.1.3, 1.1.1.70
   H2O + NADP + 2,5-Dioxopentanoate <=> 2 H+ + 2-Oxoglutarate + NADPH  (cytosol)
   Genes: MAHDIM_12250
   KEGG R00264; MetaNetX MNXR106443

2. Acetaldehyde:NAD+ oxidoreductase (rxn00506_c0), EC 1.2.1.3, 1.1.1.70
   H2O + NAD + Acetaldehyde => 2 H+ + NADH + Acetate  (cytosol)
   Genes: MAHDIM_12250
   KEGG R00710; MetaNetX MNXR95749

3. 3-aminopropanal:NAD+ oxidoreductase (rxn00653_c0), EC 1.2.1.3, 1.1.1.70
   2 H+ + NADH + beta-Alanine <=> H2O + NAD + 3-Aminopropanal  (cytosol)
   Genes: MAHDIM_12250
   KEGG R00904; MetaNetX MNXR95748

4. D-Glyceraldehyde:NAD+ oxidoreductase (rxn01286_c0), EC 1.2.1.3, 1.1.1.70
   H2O + NAD + D-Glyceraldehyde => 2 H+ + NADH + Glycerate  (cytosol)
   Genes: MAHDIM_12250
   KEGG R01752; MetaNetX MNXR100310

5. 4-Aminobutyraldehyde:NAD+ oxidoreductase (rxn01459_c0), EC 1.2.1.3, 1.1.1.70
   H2O + NADP + 4-Aminobutanal => 2 H+ + NADPH + GABA  (cytosol)
   Genes: MAHDIM_12250
   KEGG R01986; MetaNetX MNXR94991

6. 4-aminobutanal:NAD+ 1-oxidoreductase (rxn01851_c0), EC 1.2.1.3, 1.1.1.70
   H2O + NAD + 4-Aminobutanal => 2 H+ + NADH + GABA  (cytosol)
   Genes: MAHDIM_12250
   KEGG R02549; MetaNetX MNXR95191

7. Indole-3-acetaldehyde:NAD+ oxidoreductase (rxn01937_c0), EC 1.2.1.3, 1.1.1.70
   H2O + NAD + Indoleacetaldehyde <=> 2 H+ + NADH + Indoleacetate  (cytosol)
   Genes: MAHDIM_12250
   KEGG R02678; MetaNetX MNXR95744

8. 2-Propyn-1-al:NAD+ oxidoreductase (rxn02106_c0), EC 1.2.1.3, 1.1.1.70
   H2O + NAD + 2-Propyn-1-al <=> 2 H+ + NADH + Propynoate  (cytosol)
   Genes: MAHDIM_12250
   KEGG R02940; MetaNetX MNXR107839

9. D-Glucuronolactone:NAD+ oxidoreductase (rxn02122_c0), EC 1.2.1.3, 1.1.1.70
   2 H2O + NAD + Glucurone => 3 H+ + NADH + D-Glucarate  (cytosol)
   Genes: MAHDIM_12250
   KEGG R02957; MetaNetX MNXR95753

10. 4-Trimethylammoniobutanal:NAD+ 1-oxidoreductase (rxn02350_c0), EC 1.2.1.3, 1.1.1.70
   H2O + NAD + 4-Trimethylammoniobutanal <=> 2 H+ + NADH + gamma-butyrobetaine  (cytosol)
   Genes: MAHDIM_12250
   KEGG R03283; MetaNetX MNXR108074

11. 3,4-Dihydroxyphenylacetaldehyde:NAD+ oxidoreductase (rxn02364_c0), EC 1.2.1.3, 1.1.1.70
   H2O + NAD + Protocatechuatealdehyde <=> 2 H+ + NADH + Homoprotocatechuate  (cytosol)
   Genes: MAHDIM_12250
   KEGG R03300; MetaNetX MNXR94831

12. (S)-Methylmalonate semialdehyde:NAD+ oxidoreductase (rxn02729_c0), EC 1.2.1.3, 1.1.1.70
   H2O + NAD + 3-Oxo-2-methylpropanoate <=> 2 H+ + NADH + Methylmalonate  (cytosol)
   Genes: MAHDIM_12250

13. Imidazole acetaldehyde:NAD+ oxidoreductase (rxn02853_c0), EC 1.2.1.3, 1.1.1.70
   H2O + NAD + Imidazole acetaldehyde <=> 2 H+ + NADH + 4-Imidazoleacetate  (cytosol)
   Genes: MAHDIM_12250
   KEGG R04065; MetaNetX MNXR95745

14. 3alpha,7alpha-Dihydroxy-5beta-cholestan-26-al:NAD+ oxidoreductase (rxn03106_c0), EC 1.2.1.3, 1.1.1.70
   H2O + NAD + 3alpha,7alpha-Dihydroxy-5beta-cholestan-26-al <=> 2 H+ + NADH + 3alpha,7alpha-Dihydroxy-5beta-cholestanate  (cytosol)
   Genes: MAHDIM_12250
   KEGG R04506; MetaNetX MNXR108934

15. 3,4-Dihydroxymandelaldehyde:NAD+ oxidoreductase (rxn03335_c0), EC 1.2.1.3, 1.1.1.70
   H2O + NAD + 3,4-Dihydroxymandelaldehyde <=> 2 H+ + NADH + Dihydroxymandelic acid  (cytosol)
   Genes: MAHDIM_12250
   KEGG R04882; MetaNetX MNXR109188

16. 3-Methoxy-4-hydroxyphenylglycolaldehyde:NAD+ oxidoreductase (rxn03343_c0), EC 1.2.1.3, 1.1.1.70
   H2O + NAD + 3-Methoxy-4-hydroxyphenylglycolaldehyde <=> 2 H+ + NADH + Vanillylmandelic acid  (cytosol)
   Genes: MAHDIM_12250
   KEGG R04891; MetaNetX MNXR109196

17. 5-Hydroxyindoleacetaldehyde:NAD+ oxidoreductase (rxn03354_c0), EC 1.2.1.3, 1.1.1.70
   H2O + NAD + 5-Hydroxyindoleacetaldehyde <=> 2 H+ + NADH + 5-Hydroxyindoleacetate  (cytosol)
   Genes: MAHDIM_12250
   KEGG R04903; MetaNetX MNXR109205

18. N4-Acetylaminobutanal:NAD+ oxidoreductase (rxn03423_c0), EC 1.2.1.3, 1.1.1.70
   H2O + NAD + N4-Acetylaminobutanal <=> 2 H+ + NADH + 4-Acetamidobutanoate  (cytosol)
   Genes: MAHDIM_12250
   KEGG R05050; MetaNetX MNXR101805

19. Chloroacetaldehyde:NAD+ oxidoreductase (rxn03598_c0), EC 1.2.1.3, 1.1.1.70
   H2O + NAD + 2-Chloroethanal <=> 2 H+ + NADH + Chloroacetic acid  (cytosol)
   Genes: MAHDIM_12250
   KEGG R05286; MetaNetX MNXR109457

20. Aldehyde:NAD+ oxidoreductase (rxn04234_c0), EC 1.2.1.3, 1.1.1.70
   H2O + NAD + Perillaldehyde <=> 2 H+ + NADH + Perillic acid  (cytosol)
   Genes: MAHDIM_12250
   KEGG R06366; MetaNetX MNXR110183

21. 1-octanal dehydrogenase (NAD+) (rxn09975_c0), EC 1.2.1.3, 1.1.1.70
   H2O + NAD + octanal <=> 2 H+ + NADH + octanoate  (cytosol)
   Genes: MAHDIM_12250
   MetaNetX MNXR95760

22. fatty aldehyde dehydrogenase (rxn19124_c0), EC 1.2.1.3, 1.1.1.70
   H2O + NAD + 1-Octanal <=> 2 H+ + NADH + octanoate  (cytosol)
   Genes: MAHDIM_12250

23. aldehyde dehydrogenase, putative / antiquitin, putative (rxn31363_c0), EC 1.2.1.3, 1.1.1.70
   H2O + NADP + Acetaldehyde => 2 H+ + NADPH + Acetate  (cytosol)
   Genes: MAHDIM_12250

24. 3-Butyn-1-al:NAD+ oxidoreductase (rxn33160_c0), EC 1.2.1.3, 1.1.1.70
   H2O + NAD + 3-Butyn-1-al <=> 2 H+ + NADH + 3-Butynoate  (cytosol)
   Genes: MAHDIM_12250

25. ALDEHYDE DEHYDROGENASE (rxn38862_c0), EC 1.2.1.3, 1.1.1.70
   H2O + NAD + 2-Oxopropanal => 2 H+ + Pyruvate + NADH  (cytosol)
   Genes: MAHDIM_12250